ecModel_batch (SysBioChalmers/EnzymeConstrained_humanModels), a genome-scale metabolic model of Homo sapiens: subsystems with one or two reactions

1. HMR 3056
   10 CoA + 10 H2O + 10 NAD+ + 10 O2 + tricosanoyl-CoA → 10 acetyl-CoA + 10 H+ + 10 H2O2 + 10 NADH + propanoyl-CoA  (peroxisome)
Subsystem: Beta oxidation of odd-chain fatty acids (peroxisomal)

1. (No1)
   H+ [cytosol] + heptadecanoyl-CoA [cytosol] + NADPH [cytosol] + O2 [cytosol] + 0.00079365 prot_O00767 [extracellular] → (10Z)-heptadecenoyl-CoA [cytosol] + 2 H2O [cytosol] + NADP+ [cytosol]
   Genes: SCD
2. (No1)
   H+ [cytosol] + heptadecanoyl-CoA [cytosol] + NADPH [cytosol] + O2 [cytosol] + 0.00079365 prot_O00767 [extracellular] → 9-heptadecenoyl-CoA [cytosol] + 2 H2O [cytosol] + NADP+ [cytosol]
   Genes: SCD
Subsystem: Fatty acid desaturation (odd-chain)

1. (No1)
   H+ [cytosol] + lipoic acid [cytosol] + NADH [cytosol] + 8.1699e-07 prot_P09622 [extracellular] → dihydrolipoate [cytosol] + NAD+ [cytosol]
   Genes: DLD
2. (reversible) (No1)
   dihydrolipoate [cytosol] + NAD+ [cytosol] + 4.8393e-07 prot_P09622 [extracellular] → H+ [cytosol] + lipoic acid [cytosol] + NADH [cytosol]
   Genes: DLD
Subsystem: Lipoic acid metabolism

1. Protoporphyrinogen Oxidase, Mitochondrial (No1)
   3 O2 [mitochondria] + 2 protoporphyrinogen IX [mitochondria] + 0.011111 prot_P50336 [extracellular] → 6 H2O [mitochondria] + 2 protoporphyrin [mitochondria]
   Genes: PPOX
2. Ferrochelatase, Mitochondrial (No1)
   Fe2+ [mitochondria] + protoporphyrin [mitochondria] + 0.0027778 prot_P22830 [extracellular] → 2 H+ [mitochondria] + heme [mitochondria]
   Genes: FECH
Subsystem: Heme synthesis

1. Phenylalanine Transaminase, Mitochondrial (No1)
   AKG [mitochondria] + phenylalanine [mitochondria] + 6.3131e-07 prot_P00505 [extracellular] → glutamate [mitochondria] + phenylpyruvate [mitochondria]
   Genes: GOT2
2. Phenylalanine Transaminase, Mitochondrial (reversible) (No1)
   glutamate [mitochondria] + phenylpyruvate [mitochondria] + 2.5253e-06 prot_P00505 [extracellular] → AKG [mitochondria] + phenylalanine [mitochondria]
   Genes: GOT2
Subsystem: Phenylalanine metabolism

1. Phosphopantothenate-Cysteine Ligase (No1)
   ATP [cytosol] + cysteine [cytosol] + D-4-phosphopantothenate [cytosol] + 0.00049603 prot_Q9HAB8 [extracellular] → (R)-4-phosphopantothenoyl-cysteine [cytosol] + AMP [cytosol] + H+ [cytosol] + PPi [cytosol]
   Genes: PPCS
Subsystem: CoA synthesis